A KEGG organism pathway
Organism: Escherichia coli clone D i14 (Prokaryotes > Bacteria > Enterobacteria > Escherichia)
The steps and any description are KEGG's general ones. This genome's genes are matched to them by orthology.

## Genes
- nth (i14_1846): endonuclease III [K10773; EC 3.2.2.-, 4.2.99.18]
- ung (i14_2900): uracil-DNA glycosylase [K03648; EC 3.2.2.27]
- mutY (i14_3266): adenine DNA glycosylase [K03575; EC 3.2.2.31]
- mutM (i14_4121): formamidopyrimidine-DNA glycosylase [K10563; EC 3.2.2.23, 4.2.99.18]
- nei (i14_0764): endonuclease VIII [K05522; EC 3.2.2.-, 4.2.99.18]
- alkA (i14_2393): 3-methyl-adenine DNA glycosylase II [K01247; EC 3.2.2.21]
- tag (i14_4035): 3-methyl-adenine DNA glycosylase I [K01246; EC 3.2.2.20]
- ygjF (i14_3516): G/U mismatch-specific DNA glycosylase [K03649; EC 3.2.2.28]
- xthA (i14_1969): exonuclease III [K01142; EC 3.1.11.2]
- nfo (i14_2493): endonuclease IV [K01151; EC 3.1.21.2]
- xni (i14_4402): exonuclease IX [K02335; EC 2.7.7.7]
- recJ (i14_3192): ssDNA exonuclease RecJ [K07462; EC 3.1.-.-]
- ligA (i14_2743): NAD-dependent DNA ligase LigA [K01972; EC 6.5.1.2]
- ligB (i14_4133): NAD-dependent DNA ligase LigB [K01972; EC 6.5.1.2]

This pathway is Base excision repair - Escherichia coli clone D i14.
KEGG pathway elc03410
Class: Genetic Information Processing > Replication and repair

Base excision repair (BER) is the predominant DNA damage repair pathway for the processing of small base lesions, derived from oxidation and alkylation damages. BER is normally defined as DNA repair initiated by lesion-specific DNA glycosylases and completed by either of the two sub-pathways: short-patch BER where only one nucleotide is replaced and long-patch BER where 2-13 nucleotides are replaced. Each sub-pathway of BER relies on the formation of protein complexes that assemble at the site of the DNA lesion and facilitate repair in a coordinated fashion. This process of complex formation appears to provide an increase in specificity and efficiency to the BER pathway, thereby facilitating the maintenance of genome integrity by preventing the accumulation of highly toxic repair intermediates.
